A KEGG organism pathway
Organism: Allostella humosa (Prokaryotes > Bacteria > Alphaproteobacteria > Allostella)
Derived from the reference map by orthology, which does not show that the pathway is active here.

Reaction sequence 1
1. Pyruvate => (S)-2-Acetolactate. (S)-2-Acetolactate + CO2 <=> 2 Pyruvate (R00226, EC 2.2.1.6). Catalysed by acetolactate synthase I/II/III large subunit: ilvB_1 (STHU_02450), STHU_05570, STHU_06120, STHU_12770, STHU_31270, STHU_32010, ilvB_2 (STHU_40180), STHU_42960, ilvB_3 (STHU_46550), STHU_49510, STHU_51020, STHU_55280; acetolactate synthase I/III small subunit: ilvH (STHU_31260).
2. (S)-2-Acetolactate <=> 3-Hydroxy-3-methyl-2-oxobutanoic acid (R05071, EC 1.1.1.86). Catalysed by ketol-acid reductoisomerase: ilvC (STHU_31240).
3. 3-Hydroxy-3-methyl-2-oxobutanoic acid => (R)-2,3-Dihydroxy-3-methylbutanoate. (R)-2,3-Dihydroxy-3-methylbutanoate + NADP+ <=> 3-Hydroxy-3-methyl-2-oxobutanoic acid + NADPH + H+ (R04440, EC 1.1.1.86). Catalysed by ketol-acid reductoisomerase: ilvC.
* Alternative to steps 2-3: (S)-2-Acetolactate => (R)-2,3-Dihydroxy-3-methylbutanoate. (R)-2,3-Dihydroxy-3-methylbutanoate + NADP+ <=> (S)-2-Acetolactate + NADPH + H+ (R04439, EC 1.1.1.86). Catalysed by ketol-acid reductoisomerase: ilvC.
4. (R)-2,3-Dihydroxy-3-methylbutanoate => 3-Methyl-2-oxobutanoic acid. (R)-2,3-Dihydroxy-3-methylbutanoate <=> 3-Methyl-2-oxobutanoic acid + H2O (R04441, EC 4.2.1.9). Catalysed by dihydroxy-acid dehydratase: ilvD1 (STHU_35560), ilvD_2 (STHU_47570).
5. 3-Methyl-2-oxobutanoic acid <=> L-Valine. L-Valine + 2-Oxoglutarate <=> 3-Methyl-2-oxobutanoic acid + L-Glutamate (R01214, EC 2.6.1.42). Catalysed by branched-chain amino acid aminotransferase: ilvE (STHU_04110), STHU_15600, STHU_28300, STHU_32610, STHU_34290, ilvE2 (STHU_35000), STHU_40170, STHU_42280, STHU_47240, ilvE1 (STHU_48320).
6. New starting compound: 2-Oxobutanoate => (S)-2-Aceto-2-hydroxybutanoate. Pyruvate + 2-Oxobutanoate <=> (S)-2-Aceto-2-hydroxybutanoate + CO2 (R08648, EC 2.2.1.6). Catalysed by acetolactate synthase I/II/III large subunit: ilvB_1, STHU_05570, STHU_06120, STHU_12770, STHU_31270, STHU_32010, ilvB_2, STHU_42960, ilvB_3, STHU_49510, STHU_51020, STHU_55280; acetolactate synthase I/III small subunit: ilvH.
7. (S)-2-Aceto-2-hydroxybutanoate <=> (R)-3-Hydroxy-3-methyl-2-oxopentanoate (R05069, EC 1.1.1.86). Catalysed by ketol-acid reductoisomerase: ilvC.
8. (R)-3-Hydroxy-3-methyl-2-oxopentanoate => (R)-2,3-Dihydroxy-3-methylpentanoate. (R)-2,3-Dihydroxy-3-methylpentanoate + NADP+ <=> (R)-3-Hydroxy-3-methyl-2-oxopentanoate + NADPH + H+ (R05068, EC 1.1.1.86). Catalysed by ketol-acid reductoisomerase: ilvC.
9. (R)-2,3-Dihydroxy-3-methylpentanoate => (S)-3-Methyl-2-oxopentanoic acid. (R)-2,3-Dihydroxy-3-methylpentanoate <=> (S)-3-Methyl-2-oxopentanoic acid + H2O (R05070, EC 4.2.1.9). Catalysed by dihydroxy-acid dehydratase: ilvD1, ilvD_2.
10. (S)-3-Methyl-2-oxopentanoic acid <=> L-Isoleucine. L-Isoleucine + 2-Oxoglutarate <=> (S)-3-Methyl-2-oxopentanoic acid + L-Glutamate (R02199, EC 2.6.1.42). Catalysed by branched-chain amino acid aminotransferase: ilvE, STHU_15600, STHU_28300, STHU_32610, STHU_34290, ilvE2, STHU_40170, STHU_42280, STHU_47240, ilvE1.

Reaction sequence 2
1. Oxaloacetate + Acetyl-CoA => Citrate. Citrate + CoA <=> Acetyl-CoA + H2O + Oxaloacetate (R00351, EC 2.3.3.1). Catalysed by citrate synthase: STHU_09900, STHU_09910, gltA (STHU_26570).
2. Citrate => Isocitrate. Citrate <=> cis-Aconitate + H2O (R01325, EC 4.2.1.3). Catalysed by aconitate hydratase: STHU_00460. Then: Isocitrate <=> cis-Aconitate + H2O (R01900, EC 4.2.1.3). Catalysed by aconitate hydratase: STHU_00460. Alternatively: Citrate <=> Isocitrate (R01324, EC 4.2.1.3). Catalysed by aconitate hydratase: STHU_00460.
3. Isocitrate => 2-Oxoglutarate. Isocitrate + NADP+ <=> Oxalosuccinate + NADPH + H+ (R01899, EC 1.1.1.42). Catalysed by isocitrate dehydrogenase: STHU_23780. Then: Oxalosuccinate <=> 2-Oxoglutarate + CO2 (R00268, EC 1.1.1.42). Catalysed by isocitrate dehydrogenase: STHU_23780. Alternatively: Isocitrate + NADP+ <=> 2-Oxoglutarate + CO2 + NADPH + H+ (R00267, EC 1.1.1.42). Catalysed by isocitrate dehydrogenase: STHU_23780.

Reaction sequence 3
1. L-Glutamate => N-Acetyl-L-glutamate. Acetyl-CoA + L-Glutamate <=> CoA + N-Acetyl-L-glutamate (R00259, EC 2.3.1.1). Catalysed by glutamate N-acetyltransferase / amino-acid N-acetyltransferase: argJ (STHU_51160).
2. N-Acetyl-L-glutamate => N-Acetyl-L-glutamate 5-phosphate. ATP + N-Acetyl-L-glutamate <=> ADP + N-Acetyl-L-glutamate 5-phosphate (R02649, EC 2.7.2.8). Catalysed by acetylglutamate kinase: argB (STHU_02260).
3. N-Acetyl-L-glutamate 5-phosphate => N-Acetyl-L-glutamate 5-semialdehyde. N-Acetyl-L-glutamate 5-semialdehyde + Orthophosphate + NADP+ <=> N-Acetyl-L-glutamate 5-phosphate + NADPH + H+ (R03443, EC 1.2.1.38). Catalysed by N-acetyl-gamma-glutamyl-phosphate reductase: argC (STHU_27650).
4. N-Acetyl-L-glutamate 5-semialdehyde => N-Acetylornithine. N-Acetylornithine + 2-Oxoglutarate <=> N-Acetyl-L-glutamate 5-semialdehyde + L-Glutamate (R02283, EC 2.6.1.11). Catalysed by acetylornithine/N-succinyldiaminopimelate aminotransferase: argD (STHU_45260).
5. N-Acetylornithine => L-Ornithine. N-Acetylornithine + H2O <=> Acetate + L-Ornithine (R00669, EC 3.5.1.16). Catalysed by acetylornithine deacetylase: STHU_25340, STHU_25350, STHU_29120, STHU_33600, STHU_45220. Alternatively: N-Acetylornithine + L-Glutamate <=> L-Ornithine + N-Acetyl-L-glutamate (R02282, EC 2.3.1.35). Catalysed by glutamate N-acetyltransferase / amino-acid N-acetyltransferase: argJ.

Reaction sequence 4
1. 3-Methyl-2-oxobutanoic acid + Acetyl-CoA => alpha-Isopropylmalate. alpha-Isopropylmalate + CoA <=> Acetyl-CoA + 3-Methyl-2-oxobutanoic acid + H2O (R01213, EC 2.3.3.13). Catalysed by 2-isopropylmalate synthase: leuA (STHU_02640), STHU_17610.
2. alpha-Isopropylmalate => (2R,3S)-3-Isopropylmalate. alpha-Isopropylmalate <=> 2-Isopropylmaleate + H2O (R03968, EC 4.2.1.33). Catalysed by 3-isopropylmalate/(R)-2-methylmalate dehydratase large subunit: leuC_1 (STHU_07500), leuC_2 (STHU_28140), leuC_3 (STHU_34910), leuC_4 (STHU_49420); 3-isopropylmalate/(R)-2-methylmalate dehydratase small subunit: leuD_1 (STHU_07490), leuD_2 (STHU_28150), leuD_3 (STHU_34920), leuD_4 (STHU_49410). Then: (2R,3S)-3-Isopropylmalate <=> 2-Isopropylmaleate + H2O (R04001, EC 4.2.1.33). Catalysed by 3-isopropylmalate/(R)-2-methylmalate dehydratase large subunit: leuC_1, leuC_2, leuC_3, leuC_4; 3-isopropylmalate/(R)-2-methylmalate dehydratase small subunit: leuD_1, leuD_2, leuD_3, leuD_4.
3. (2R,3S)-3-Isopropylmalate => 4-Methyl-2-oxopentanoate. (2R,3S)-3-Isopropylmalate + NAD+ <=> (2S)-2-Isopropyl-3-oxosuccinate + NADH + H+ (R04426, EC 1.1.1.85). Catalysed by 3-isopropylmalate dehydrogenase: STHU_03900, leuB1 (STHU_28160), leuB_1 (STHU_34930), leuB_2 (STHU_49400). Then: 4-Methyl-2-oxopentanoate + CO2 <=> (2S)-2-Isopropyl-3-oxosuccinate (R01652). Non-enzymatic.

Reaction sequence 5 (genes listed for only part of it)
1. Pyruvate => (R)-2-Methylmalate. Reaction R07399. No gene is listed for this step.
2. (R)-2-Methylmalate => 2-Methylmaleate. (R)-2-Methylmalate <=> 2-Methylmaleate + H2O (R03896, EC 4.2.1.35). Catalysed by 3-isopropylmalate/(R)-2-methylmalate dehydratase large subunit: leuC_1, leuC_2, leuC_3, leuC_4; 3-isopropylmalate/(R)-2-methylmalate dehydratase small subunit: leuD_1, leuD_2, leuD_3, leuD_4.
3. 2-Methylmaleate => D-erythro-3-Methylmalate. 2-Methylmaleate + H2O <=> D-erythro-3-Methylmalate (R03898, EC 4.2.1.35). Catalysed by 3-isopropylmalate/(R)-2-methylmalate dehydratase large subunit: leuC_1, leuC_2, leuC_3, leuC_4; 3-isopropylmalate/(R)-2-methylmalate dehydratase small subunit: leuD_1, leuD_2, leuD_3, leuD_4.
4. D-erythro-3-Methylmalate => 2-Oxobutanoate. 2-Oxobutanoate + CO2 + NADH + H+ <=> D-erythro-3-Methylmalate + NAD+ (R00994, EC 1.1.1.85). Catalysed by 3-isopropylmalate dehydrogenase: STHU_03900, leuB1, leuB_1, leuB_2.

Further reactions
* L-Aspartate => 4-Phospho-L-aspartate. ATP + L-Aspartate <=> ADP + 4-Phospho-L-aspartate (R00480, EC 2.7.2.4). Catalysed by aspartate kinase: STHU_13380.
* 4-Phospho-L-aspartate => L-Aspartate 4-semialdehyde. L-Aspartate 4-semialdehyde + Orthophosphate + NADP+ <=> 4-Phospho-L-aspartate + NADPH + H+ (R02291, EC 1.2.1.11). Catalysed by aspartate-semialdehyde dehydrogenase: asd_1 (STHU_00860), asd_2 (STHU_43650).
* Links 2-Oxoglutarate + L-Phenylalanine and L-Glutamate + Phenylpyruvate. L-Phenylalanine + 2-Oxoglutarate <=> Phenylpyruvate + L-Glutamate (R00694, EC 2.6.1.1). Catalysed by aspartate aminotransferase: STHU_26350, STHU_27490, aatA (STHU_42090).
* Links 2-Oxoglutarate + L-Tyrosine and L-Glutamate + 3-(4-Hydroxyphenyl)pyruvate. L-Tyrosine + 2-Oxoglutarate <=> 3-(4-Hydroxyphenyl)pyruvate + L-Glutamate (R00734, EC 2.6.1.1). Catalysed by aspartate aminotransferase: STHU_26350, STHU_27490, aatA.
* 2-Oxoglutarate => Succinyl-CoA. 2 Reduced ferredoxin + Succinyl-CoA + CO2 + 2 H+ <=> 2 Oxidized ferredoxin + 2-Oxoglutarate + CoA (R01197, EC 1.2.7.11, 1.2.7.3). Catalysed by 2-oxoglutarate/2-oxoacid ferredoxin oxidoreductase subunit alpha: STHU_46670; 2-oxoglutarate/2-oxoacid ferredoxin oxidoreductase subunit beta: STHU_46660.
* 2-Oxoglutarate => Succinyl-CoA. 2-Oxoglutarate + CoA + NAD+ <=> Succinyl-CoA + CO2 + NADH + H+ (R08549, EC 1.2.1.105). Catalysed by 2-oxoglutarate dehydrogenase E1 component: sucA (STHU_47960); dihydrolipoyl dehydrogenase: STHU_18190, STHU_25780, STHU_47940; 2-oxoglutarate dehydrogenase E2 component (dihydrolipoamide succinyltransferase): sucB (STHU_47950).
* 2-Oxoadipate => Glutaryl-CoA. 2-Oxoadipate + CoA + NAD+ <=> Glutaryl-CoA + CO2 + NADH + H+ (R01933, EC 1.2.1.-). Catalysed by dihydrolipoyl dehydrogenase: STHU_18190, STHU_25780, STHU_47940; 2-oxoglutarate dehydrogenase E2 component (dihydrolipoamide succinyltransferase): sucB.
* Pyruvate => Acetyl-CoA. Pyruvate + CoA + NAD+ <=> Acetyl-CoA + CO2 + NADH + H+ (R00209, EC 1.2.1.104). Catalysed by pyruvate dehydrogenase E1 component subunit alpha: pdhA (STHU_25750); pyruvate dehydrogenase E1 component subunit beta: pdhB (STHU_25760); pyruvate dehydrogenase E1 component: STHU_27190; dihydrolipoyl dehydrogenase: STHU_18190, STHU_25780, STHU_47940; pyruvate dehydrogenase E2 component (dihydrolipoyllysine-residue acetyltransferase): STHU_25770.
* Pyruvate => Acetyl-CoA. 2 Reduced ferredoxin + Acetyl-CoA + CO2 + 2 H+ <=> 2 Oxidized ferredoxin + Pyruvate + CoA (R01196, EC 1.2.7.11). Catalysed by 2-oxoglutarate/2-oxoacid ferredoxin oxidoreductase subunit alpha: STHU_46670; 2-oxoglutarate/2-oxoacid ferredoxin oxidoreductase subunit beta: STHU_46660.
* 3-Methyl-2-oxobutanoic acid => 2-Methylpropanoyl-CoA. 3-Methyl-2-oxobutanoic acid + CoA + NAD+ <=> 2-Methylpropanoyl-CoA + CO2 + NADH + H+ (R01210, EC 1.2.1.25). Catalysed by 2-oxoisovalerate dehydrogenase E1 component subunit alpha: STHU_18050; 2-oxoisovalerate dehydrogenase E1 component subunit beta: STHU_18060; dihydrolipoyl dehydrogenase: STHU_18190, STHU_25780, STHU_47940; 2-oxoisovalerate dehydrogenase E2 component (dihydrolipoyl transacylase): STHU_18070.
* 2-Oxobutanoate <=> (S)-2-Aminobutanoate. (S)-2-Aminobutanoate + 2-Oxoglutarate <=> 2-Oxobutanoate + L-Glutamate (R10991, EC 2.6.1.42). Catalysed by branched-chain amino acid aminotransferase: ilvE, STHU_15600, STHU_28300, STHU_32610, STHU_34290, ilvE2, STHU_40170, STHU_42280, STHU_47240, ilvE1.
* (S)-3-Methyl-2-oxopentanoic acid => (S)-2-Methylbutanoyl-CoA. (S)-3-Methyl-2-oxopentanoic acid + CoA + NAD+ <=> (S)-2-Methylbutanoyl-CoA + CO2 + NADH + H+ (R03171, EC 1.2.1.25). Catalysed by 2-oxoisovalerate dehydrogenase E1 component subunit alpha: STHU_18050; 2-oxoisovalerate dehydrogenase E1 component subunit beta: STHU_18060; dihydrolipoyl dehydrogenase: STHU_18190, STHU_25780, STHU_47940; 2-oxoisovalerate dehydrogenase E2 component (dihydrolipoyl transacylase): STHU_18070.
* Oxaloacetate <=> L-Aspartate. L-Aspartate + 2-Oxoglutarate <=> Oxaloacetate + L-Glutamate (R00355, EC 2.6.1.1). Catalysed by aspartate aminotransferase: STHU_26350, STHU_27490, aatA.
* alpha-Isopropylmalate => (2R,3S)-3-Isopropylmalate. (2R,3S)-3-Isopropylmalate <=> alpha-Isopropylmalate (R10170, EC 4.2.1.33). Catalysed by 3-isopropylmalate/(R)-2-methylmalate dehydratase large subunit: leuC_1, leuC_2, leuC_3, leuC_4; 3-isopropylmalate/(R)-2-methylmalate dehydratase small subunit: leuD_1, leuD_2, leuD_3, leuD_4.
* (2R,3S)-3-Isopropylmalate => 4-Methyl-2-oxopentanoate. (2R,3S)-3-Isopropylmalate + NAD+ <=> 4-Methyl-2-oxopentanoate + CO2 + NADH + H+ (R10052, EC 1.1.1.85). Catalysed by 3-isopropylmalate dehydrogenase: STHU_03900, leuB1, leuB_1, leuB_2.
* 4-Methyl-2-oxopentanoate <=> L-Leucine. L-Leucine + 2-Oxoglutarate <=> 4-Methyl-2-oxopentanoate + L-Glutamate (R01090, EC 2.6.1.42). Catalysed by branched-chain amino acid aminotransferase: ilvE, STHU_15600, STHU_28300, STHU_32610, STHU_34290, ilvE2, STHU_40170, STHU_42280, STHU_47240, ilvE1.
* 4-Methyl-2-oxopentanoate => 3-Methylbutanoyl-CoA. 4-Methyl-2-oxopentanoate + CoA + NAD+ <=> 3-Methylbutanoyl-CoA + CO2 + NADH + H+ (R01651, EC 1.2.1.25). Catalysed by 2-oxoisovalerate dehydrogenase E1 component subunit alpha: STHU_18050; 2-oxoisovalerate dehydrogenase E1 component subunit beta: STHU_18060; dihydrolipoyl dehydrogenase: STHU_18190, STHU_25780, STHU_47940; 2-oxoisovalerate dehydrogenase E2 component (dihydrolipoyl transacylase): STHU_18070.
* L-Alanine <=> Pyruvate. L-Alanine + Glyoxylate <=> Pyruvate + Glycine (R00369, EC 2.6.1.44). Catalysed by alanine-glyoxylate transaminase / serine-glyoxylate transaminase / serine-pyruvate transaminase: STHU_31450, STHU_38780.
* 2-(2'-Methylthio)ethylmalic acid <=> 3-(2'-Methylthio)ethylmalic acid (R08620, EC 4.2.1.170). Catalysed by 3-isopropylmalate/(R)-2-methylmalate dehydratase large subunit: leuC_1, leuC_2, leuC_3, leuC_4.
* Links 2-Oxo-5-methylthiopentanoic acid and Homomethionine. 2-Oxo-5-methylthiopentanoic acid + L-Amino acid <=> Homomethionine + 2-Oxo acid (R08622, EC 2.6.1.-). Catalysed by branched-chain amino acid aminotransferase: ilvE, STHU_15600, STHU_28300, STHU_32610, STHU_34290, ilvE2, STHU_40170, STHU_42280, STHU_47240, ilvE1.
* 2-(3'-Methylthio)propylmalic acid <=> 3-(3'-Methylthio)propylmalic acid (R08624, EC 4.2.1.170). Catalysed by 3-isopropylmalate/(R)-2-methylmalate dehydratase large subunit: leuC_1, leuC_2, leuC_3, leuC_4.
* Links 2-Oxo-6-methylthiohexanoic acid and Dihomomethionine. 2-Oxo-6-methylthiohexanoic acid + L-Amino acid <=> Dihomomethionine + 2-Oxo acid (R08626, EC 2.6.1.-). Catalysed by branched-chain amino acid aminotransferase: ilvE, STHU_15600, STHU_28300, STHU_32610, STHU_34290, ilvE2, STHU_40170, STHU_42280, STHU_47240, ilvE1.
* 2-(4'-Methylthio)butylmalic acid <=> 3-(4'-Methylthio)butylmalic acid (R08628, EC 4.2.1.170). Catalysed by 3-isopropylmalate/(R)-2-methylmalate dehydratase large subunit: leuC_1, leuC_2, leuC_3, leuC_4.
* 2-(5'-Methylthio)pentylmalic acid <=> 3-(5'-Methylthio)pentylmalic acid (R08634, EC 4.2.1.170). Catalysed by 3-isopropylmalate/(R)-2-methylmalate dehydratase large subunit: leuC_1, leuC_2, leuC_3, leuC_4.
* 2-(6'-Methylthio)hexylmalic acid <=> 3-(6'-Methylthio)hexylmalic acid (R08641, EC 4.2.1.170). Catalysed by 3-isopropylmalate/(R)-2-methylmalate dehydratase large subunit: leuC_1, leuC_2, leuC_3, leuC_4.
* 2-(7'-Methylthio)heptylmalic acid <=> 3-(7'-Methylthio)heptylmalic acid (R08645, EC 4.2.1.170). Catalysed by 3-isopropylmalate/(R)-2-methylmalate dehydratase large subunit: leuC_1, leuC_2, leuC_3, leuC_4.

The pathway described above: 2-Oxocarboxylic acid metabolism - Allostella humosa
KEGG pathway shum01210
Class: Pathway map

2-Oxocarboxylic acids, also called 2-oxo acids and alpha-keto acids, are the most elementary set of metabolites that includes pyruvate (2-oxopropanoate), 2-oxobutanoate, oxaloacetate (2-oxosuccinate) and 2-oxoglutarate. This diagram illustrates the architecture of chain extension and modification reaction modules for 2-oxocarboxylic acids. The chain extension module RM001 is a tricarboxylic pathway where acetyl-CoA derived carbon is used to extend the chain length by one. The chain modification modules RM002 (including RM032) and RM033, together with a reductive amination step (RC00006 or RC00036), generate basic and branched-chain amino acids, respectively. The modification module RM030 is used in the biosynthesis of glucosinolates, a class of plant secondary metabolites, for conversion to oxime followed by addition of thio-glucose moiety. Furthermore, the chain extension from 2-oxoadipate to 2-oxosuberate is followed by coenzyme B biosynthesis in methonogenic archaea.

Modules complete in this genome
* Valine/isoleucine biosynthesis, pyruvate => valine / 2-oxobutanoate => isoleucine (M00019)
* Ornithine biosynthesis, glutamate => ornithine (M00028)
* Citrate cycle, first carbon oxidation, oxaloacetate => 2-oxoglutarate (M00010)
* Citrate cycle, second carbon oxidation, 2-oxoglutarate => oxaloacetate (M00011)
* Leucine biosynthesis, 2-oxoisovalerate => 2-oxoisocaproate (M00432)
* Pyruvate oxidation, pyruvate => acetyl-CoA (M00307)

Related pathways
* Citrate cycle (TCA cycle); Arginine biosynthesis; Alanine, aspartate and glutamate metabolism; Glycine, serine and threonine metabolism; Cysteine and methionine metabolism; Valine, leucine and isoleucine biosynthesis; Lysine biosynthesis; Lysine degradation; Pyruvate metabolism; Propanoate metabolism; Methane metabolism
